Alanine and Aspartate Metabolism in Escherichia coli (genome 562.63049)
Subsystem of BiGGr 562_63049, a genome-scale metabolic model of Escherichia coli (genome 562.63049). It holds 8 reactions and 12 genes.
The model file names no subsystems; reactions are grouped by the subsystem or pathway that their identifiers have in BiGG, VMH, KEGG or MetaCyc, so a group may be only a fragment of its pathway.

1. alanine racemase, EC 5.1.1.1
   L-alanine ⇌ D-alanine  (cytosol)
   Genes: FCEPGJIK_03809 or FCEPGJIK_01413
   Rhea 20249

2. L-alanine transaminase, EC 2.6.1.2
   2-oxoglutarate(2-) + L-alanine ⇌ L-glutamate(1-) + pyruvate  (cytosol)
   Genes: FCEPGJIK_03370 or FCEPGJIK_03259
   Rhea 19453

3. aspartate transaminase, EC 2.6.1.1
   2-oxoglutarate(2-) + L-aspartate(1-) ⇌ L-glutamate(1-) + oxaloacetate(2-)  (cytosol)
   Genes: FCEPGJIK_03582 or FCEPGJIK_01412
   Rhea 21824

4. L-asparaginase, EC 3.5.1.1, 3.5.1.38, 3.5.5.4
   L-asparagine + H2O → L-aspartate(1-) + ammonium  (periplasm)
   Genes: FCEPGJIK_02698
   Rhea 21016

5. L-aspartase, EC 4.3.1.1
   L-aspartate(1-) → fumarate(2-) + ammonium  (cytosol)
   Genes: FCEPGJIK_01318
   Rhea 16601

6. L-asparaginase, EC 3.5.1.1, 3.5.1.38, 3.5.5.4
   L-asparagine + H2O → L-aspartate(1-) + ammonium  (cytosol)
   Genes: FCEPGJIK_04325 or FCEPGJIK_00279
   Rhea 21016

7. asparagine synthetase, EC 6.3.1.1, 6.3.5.4
   L-aspartate(1-) + ATP(4-) + ammonium → adenosine 5'-monophosphate(2-) + L-asparagine + hydron + diphosphate(3-)  (cytosol)
   Genes: FCEPGJIK_01822 or FCEPGJIK_00449
   Rhea 11372

8. asparagine synthase (glutamine-hydrolysing), EC 6.3.5.4
   L-aspartate(1-) + ATP(4-) + L-glutamine + H2O → adenosine 5'-monophosphate(2-) + L-asparagine + L-glutamate(1-) + hydron + diphosphate(3-)  (cytosol)
   Genes: FCEPGJIK_00449
   Rhea 12228

Genes: FCEPGJIK_03809, FCEPGJIK_01413, FCEPGJIK_03370, FCEPGJIK_03259, FCEPGJIK_03582, FCEPGJIK_01412, FCEPGJIK_01318, FCEPGJIK_04325, FCEPGJIK_00279, FCEPGJIK_01822, FCEPGJIK_00449, FCEPGJIK_02698